SRR9274739.asm1 (Gibbons-Lab/2021_microbiome_course_data): Amino Acid Metabolism
Organism: an organism or community that the file does not name
34 reactions and 24 genes.
The model file names no subsystems; reactions are grouped by the subsystem or pathway that their identifiers have in BiGG, VMH, KEGG or MetaCyc, so a group may be only a fragment of its pathway.

1. 2-Acetolactate methylmutase
   (S)-2-Acetolactate -> 2-Oxo-3-hydroxyisovalerate  (cytosol)
   Genes: k141_67_4

2. (R)-2,3-Dihydroxy-3-methylbutanoate:NADP+ oxidoreductase
   (R)-2,3-Dihydroxy-3-methylbutanoate + NADP+ <-> 2-Oxo-3-hydroxyisovalerate + H+ + NADPH  (cytosol)
   Genes: k141_67_4

3. 2 methylbutanal dehydrogenase acid forming
   2 methylbutyraldehyde + H2O + NAD+ <-> 2 methyl butanoic acid + 2 H+ + NADH  (cytosol)

4. Acetolactate synthase, EC 2.2.1.6
   (S)-2-Acetolactate + Thiamine diphosphate <-> Hydroxy ethyl Thiamin diphosphate + Pyruvate  (cytosol)
   Genes: k141_107_42

5. O3-Acetyl-L-serine acetate-lyase (adding hydrogen sulfide)
   O-Acetyl-L-serine + Reduced thioredoxin + Thiosulfate -> Acetate + L-Cysteine + Sulfite + Oxidized thioredoxin + H+  (cytosol)
   Genes: k141_33_55

6. Aspartate transaminase
   2-Oxoglutarate + L-Cysteine -> L-Glutamate + Mercaptopyruvate  (cytosol)
   Genes: k141_44_14

7. L-alanine dehydrogenase, EC 1.4.1.1
   L-Alanine + H2O + NAD+ -> H+ + NADH + Ammonium + Pyruvate  (cytosol)
   Genes: k141_152_31

8. Aspartate-semialdehyde dehydrogenase
   4-Phospho-L-aspartate + NADPH + H+ <-> L-Aspartate 4-semialdehyde + NADP+ + Phosphate  (cytosol)
   Genes: k141_2_50

9. Carboxyspermidine dehydrogenase, EC 1.5.1.43
   L-Aspartate 4-semialdehyde + H+ + NADPH + Putrescine -> Carboxyspermidine + H2O + NADP+  (cytosol)
   Genes: k141_27_80

10. Carboxynorspermidine decarboxylase, EC 4.1.1.96
   Carboxyspermidine + H+ -> CO2 + Spermidine  (cytosol)
   Genes: k141_154_16

11. Carbamoyl-phosphate synthase (glutamine-hydrolysing)
   2 ATP + L-Glutamine + H2O + Bicarbonate -> 2 ADP + Carbamoyl phosphate + L-Glutamate + 2 H+ + Phosphate  (cytosol)
   Genes: k141_5_161 and k141_5_162

12. Chorismate synthase
   5-O-(1-Carboxyvinyl)-3-phosphoshikimate -> Chorismate + Phosphate  (cytosol)
   Genes: k141_107_24

13. Cystathionine gamma-lyase
   O-Acetyl-L-serine + L-Homocysteine -> Acetate + L-Cystathionine + H+  (cytosol)
   Genes: k141_16_106

14. Homocitrate synthase
   Acetyl-CoA + 2-Oxoglutarate + H2O + 2 H+ -> CoA + 2 Hydroxybutane 1 2 4 tricarboxylate C7H7O7  (cytosol)
   Genes: k141_11_61 or k141_11_64

15. 3-isopropylmalate dehydrogenase
   3-Carboxy-2-hydroxy-4-methylpentanoate + NAD+ -> (2S)-2-isopropyl-3-oxosuccinate + H+ + NADH  (cytosol)
   Genes: k141_11_60

16. (2S)-2-isopropyl-3-oxosuccinate decarboxylation (spontaneous)
   (2S)-2-isopropyl-3-oxosuccinate + H+ -> 4-Methyl-2-oxopentanoate + CO2  (cytosol)

17. L-Aspartate 2-oxoglutarate aminotransferase
   L-Arogenate + Oxaloacetate <-> L-Aspartate + Prephenate + H+  (cytosol)
   Genes: k141_137_20

18. Argininosuccinate synthase, reversible
   L-Aspartate + ATP + L-Citrulline -> AMP + N(omega)-(L-Arginino)succinate + Diphosphate + H+  (cytosol)
   Genes: k141_88_73

19. LL-diaminopimelate aminotransferase, EC 2.6.1.83
   LL-2,6-Diaminoheptanedioate + 2-Oxoglutarate -> L-Glutamate + H2O + H+ + 2,3,4,5-Tetrahydrodipicolinate  (cytosol)
   Genes: k141_5_169

20. L-Histidinol NAD oxidoreductase
   L-Histidinol + NAD+ -> H+ + L-Histidinal + NADH  (cytosol)
   Genes: k141_120_8

21. L-Histidinal NAD oxidoreductase
   H2O + L-Histidinal + NAD+ -> 2 H+ + L-Histidine + NADH  (cytosol)
   Genes: k141_120_8

22. Phosphoribosyl-ATP pyrophosphatase
   H2O + 1-(5-Phosphoribosyl)-ATP -> Diphosphate + 1-(5-Phosphoribosyl)-AMP + H+  (cytosol)
   Genes: k141_5_14

23. Proline oxidase (L-proline, NADP), EC 1.5.1.2
   NADP+ + L-Proline -> 1-Pyrroline-5-carboxylate + 2 H+ + NADPH  (cytosol)
   Genes: k141_0_30

24. 2 oxobutanoyl coa phosphotransacetylation
   2-Methylbutanoyl-CoA + Phosphate -> 2 methylbutanoyl p + CoA  (cytosol)
   Genes: k141_1_58

25. 2 methylbutanoyl p acyl kinase
   2 methylbutanoyl p + ADP -> 2 methyl butanoic acid + ATP  (cytosol)
   Genes: k141_1_59

26. Isovaleryl coa phosphotransacetylation
   Isovaleryl-CoA + Phosphate -> CoA + Isovaleryl phosphate  (cytosol)
   Genes: k141_1_58

27. Isovaleryl p acyl kinase
   ADP + Isovaleryl phosphate -> 3 methylbutanoic acid + ATP  (cytosol)
   Genes: k141_1_59

28. Isobutyryl phosphotransacetylase
   Isobutyryl-CoA + Phosphate -> CoA + Isobutyryl phosphate  (cytosol)
   Genes: k141_1_58

29. Isobutyryl p acyl kinase
   ADP + Isobutyryl phosphate -> 2 methylpropanoic acid + ATP  (cytosol)
   Genes: k141_1_59

30. 2 methylpropanoic acid transport H symport
   2 methylpropanoic acid [cytosol] + H+ [cytosol] <-> 2 methylpropanoic acid [extracellular space] + H+ [extracellular space]

31. Phospho-threonine phosphatase
   H2O + L-Threonine O-3-phosphate <-> Phosphate + L-Threonine  (cytosol)

32. PUTA3, EC 1.2.1.88, 1.5.1.12
   L-Glutamate 5-semialdehyde + H2O + NAD+ -> L-Glutamate + 2 H+ + NADH  (cytosol)
   Genes: k141_0_30

33. Shikimate kinase
   ATP + Shikimate -> ADP + Shikimate 5-phosphate + H+  (cytosol)
   Genes: k141_150_9

34. Phosphoserine:homoserine phosphotransferase
   L-Homoserine + O-Phospho-L-serine -> O-Phospho-L-homoserine + L-Serine  (cytosol)